1440772.3 (emmamglass/Bacterial_Pathogens_GENRE_Database): Amino sugar and nucleotide sugar metabolism
Organism: Streptococcus pyogenes STAB901
12 reactions and 13 genes.
The model file names no subsystems; reactions are grouped by the subsystem or pathway that their identifiers have in BiGG, VMH, KEGG or MetaCyc, so a group may be only a fragment of its pathway.
Identifiers like abra:BN85314460 are KEGG genes, often of other species, which seem to stand in for this genome's matching genes.

1. chitobiose N-acetylglucosaminohydrolase (rxn15005_c), EC 3.2.1.52
   Chitobiose + H2O <=> 2 N-Acetyl-beta-D-glucosamine  (cytosol)
   Genes: abra:BN85314460 or fbe:FF125_09250 or smb:smi_1537 or cprv:CYPRO_2013

2. N-Acetyl-D-glucosamine-6-phosphate amidohydrolase (rxn01484_c), EC 3.5.1.25
   N-Acetyl-D-glucosamine 6-phosphate + H2O <=> D-Glucosamine phosphate + Acetate  (cytosol)
   Genes: spyo:STAB901_06980

3. Phosphoglucosamine Mutase (rxn32450_c), EC 5.4.2.10
   D-Glucosamine phosphate <=> D-Glucosamine1-phosphate  (cytosol)
   Genes: spyo:STAB901_04390

4. Glucosamine-1-Phosphate N-Acetyltransferase (rxn30020_c), EC 2.3.1.157
   Acetyl-CoA + D-Glucosamine1-phosphate => CoA + H+ + N-Acetyl-D-glucosamine1-phosphate  (cytosol)
   Genes: spyo:STAB901_02085

5. Udp-N-Acetylglucosamine Diphosphorylase (rxn30068_c), EC 2.7.7.23
   N-Acetyl-D-glucosamine1-phosphate + UTP <=> PPi + UDP-N-acetylglucosamine  (cytosol)
   Genes: spyo:STAB901_02085

6. Phosphoenolpyruvate:Udp-N-Acetyl-D-Glucosamine 1-Carboxyvinyl-Transferase (rxn00461_c), EC 2.5.1.7
   UDP-N-acetylglucosamine + Phosphoenolpyruvate => UDP-N-acetylglucosamine enolpyruvate + Phosphate  (cytosol)
   Genes: spy:SPy_0763 or spy:SPy_1358

7. UDP-N-acetylmuramate:NADP+ oxidoreductase (rxn02285_c), EC 1.1.1.158, 1.3.1.98
   NADP + UDP-MurNAc <=> NADPH + H+ + UDP-N-acetylglucosamine enolpyruvate  (cytosol)
   Genes: spyo:STAB901_04775

8. UDP-N-acetylmuramate:NADP+ oxidoreductase (rxn02284_c), EC 1.1.1.158, 1.3.1.98
   UDP-MurNAc + NAD <=> NADH + H+ + UDP-N-acetylglucosamine enolpyruvate  (cytosol)
   Genes: spyo:STAB901_04775

9. UDP-N-acetyl-D-glucosamine 2-epimerase (rxn00297_c), EC 5.1.3.14
   UDP-N-acetylglucosamine <=> UDP-N-acetyl-D-mannosamine  (cytosol)

10. D-Glucosamine-6-Phosphate Aminohydrolase (Ketol Isomerizing) (rxn15061_c), EC 3.5.99.6
   H2O + D-Glucosamine phosphate <=> NH3 + 6-O-phosphonato-beta-D-fructofuranose  (cytosol)
   Genes: spyo:STAB901_05955

11. N-Acetylneuraminate pyruvate-lyase (N-acetyl-D-mannosamine-forming) (rxn15267_c), EC 4.1.3.3
   5-acetamido-3,5-dideoxy-D-glycero-beta-D-galacto-non-2-ulopyranosonate <=> N-Acetyl-D-mannosamine + Pyruvate  (cytosol)
   Genes: spyo:STAB901_01325

12. N-Acetyl-D-glucosamine 6-phosphate 2-epimerase (rxn01506_c), EC 5.1.3.9
   N-Acetyl-D-glucosamine 6-phosphate <=> N-Acetylmannosamine 6-phosphate  (cytosol)
   Genes: spyo:STAB901_01300

Genes: abra:BN85314460, fbe:FF125_09250, smb:smi_1537, cprv:CYPRO_2013, spyo:STAB901_06980, spyo:STAB901_04390, spy:SPy_0763, spy:SPy_1358, spyo:STAB901_02085, spyo:STAB901_05955, spyo:STAB901_04775, spyo:STAB901_01325, spyo:STAB901_01300